Transport reactions in Homo sapiens (part 19 of 20)
Subsystem of blankName (saracardoso/Metabolic_Models), a genome-scale metabolic model of Homo sapiens. It holds 4034 reactions and 586 genes.

3788. Transport of 15-Hydroxy- (8Z, 11Z, 13E)-Eicosatrienoate, Active
   ATP [cytosol] + H2O [cytosol] + 15(S)-HETrE [extracellular] → 15(S)-HETrE [cytosol] + ADP [cytosol] + H+ [cytosol] + Pi [cytosol]
   Genes: SLC27A5 or SLC27A6 or SLC27A1 or SLC27A2 or SLC27A3 or SLC27A4
   Evidence: PMID 16868315, 17901542, 16357361, 17495600

3789. Transport of 15(S)-HEPE, Active Transport
   15(S)-HEPE [cytosol] + ATP [cytosol] + H2O [cytosol] → ADP [cytosol] + H+ [cytosol] + Pi [cytosol] + 15(S)-HEPE [extracellular]
   Evidence: PMID 24653705, 9831619, 5555776, 23104810 Closed in the default model.

3790. Transport of 15(S)-HEPE, Diffusion
   15(S)-HEPE [extracellular] → 15(S)-HEPE [cytosol]
   Evidence: PMID 17494091, 17164132, 8593700

3791. Transport of 14, 15-DIHETE, Active Transport
   14,15-DiHETE [cytosol] + ATP [cytosol] + H2O [cytosol] → ADP [cytosol] + H+ [cytosol] + Pi [cytosol] + 14,15-DiHETE [extracellular]
   Evidence: PMID 24653705, 9831619, 5555776, 23104810

3792. Transport of 14, 15-DIHETE, Diffusion
   14,15-DiHETE [extracellular] → 14,15-DiHETE [cytosol]
   Evidence: PMID 17494091, 17164132, 8593700 Closed in the default model.

3793. Malonate Transport, Antiport with Chloride
   chloride [extracellular] + malonate [cytosol] → chloride [cytosol] + malonate [extracellular]
   Evidence: PMID 3627105 Closed in the default model.

3794. Transport of L-Cysteate, Taurine Transport System
   chloride [extracellular] + 2 Na+ [extracellular] + L-cysteate [extracellular] → chloride [cytosol] + L-cysteate [cytosol] + 2 Na+ [cytosol]
   Evidence: PMID 4716833 Closed in the default model.

3795. Transport of L-Cysteate, Diffusion
   L-cysteate [cytosol] → L-cysteate [mitochondria] Closed in the default model.

3796. Secretion of P-Cresol Sulfate
   P-Cresol Sulfate [cytosol] → P-Cresol Sulfate [extracellular]
   Evidence: PMID 21343587 Closed in the default model.

3797. Uptake of P-Cresol Sulfate
   P-Cresol Sulfate [extracellular] → P-Cresol Sulfate [cytosol]
   Evidence: PMID 21343587 Closed in the default model.

3798. 3-Hydroxycinnamic Acid Uptake
   3-Hydroxycinnamic Acid [extracellular] → 3-Hydroxycinnamic Acid [cytosol]
   Evidence: PMID 12904817 Closed in the default model.

3799. 3-Hydroxycinanmic Acid Secretion
   3-Hydroxycinnamic Acid [cytosol] → 3-Hydroxycinnamic Acid [extracellular]
   Evidence: PMID 12904817 Closed in the default model.

3800. 3-Hydroxyphenylpropionic Acid Uptake
   3-Hydroxyphenylpropionic Acid (3-Hppa) [extracellular] → 3-Hydroxyphenylpropionic Acid (3-Hppa) [cytosol]
   Evidence: PMID 12904817, 12663291 Closed in the default model.

3801. 3-Hydroxyphenylpropionic Acid Secretion
   3-Hydroxyphenylpropionic Acid (3-Hppa) [cytosol] → 3-Hydroxyphenylpropionic Acid (3-Hppa) [extracellular]
   Evidence: PMID 12904817, 12663291 Closed in the default model.

3802. Transport of L-Normetanephrine
   normetanephrine [extracellular] ⇌ normetanephrine [cytosol]
   Evidence: PMID 24870542

3803. L-Normetanephrine Seceretion via Secretory Vesicle (ATP Driven)
   2 ATP [cytosol] + 2 H2O [cytosol] + 3 normetanephrine [cytosol] → 2 ADP [cytosol] + 2 H+ [cytosol] + 2 Pi [cytosol] + 3 normetanephrine [extracellular]
   Evidence: PMID 21749716 Closed in the default model.

3804. N-Acetylneuraminate Proton Symport, EC 3.1.4.12
   H+ [extracellular] + N-acetylneuraminate [extracellular] → H+ [cytosol] + N-acetylneuraminate [cytosol]
   Evidence: PMID 21749716 Closed in the default model.

3805. N-Acetylneuraminate Export
   N-acetylneuraminate [cytosol] → N-acetylneuraminate [extracellular]
   Evidence: PMID 25901891

3806. Transport of 1-Phosphatidyl-1D-Myo-Inositol
   PI pool [cytosol] → PI pool [extracellular]
   Evidence: PMID 8145081 Closed in the default model.

3807. Transport of 1-Phosphatidyl-1D-Myo-Inositol, Vescicular, EC 3.6.3.44, 3.6.3.1
   PI pool [extracellular] → PI pool [cytosol]
   Evidence: PMID 10856719

3808. Transport of 1-Palmitoylglycerophosphoinositol
   1-Palmitoylglycerophosphoinositol [cytosol] → 1-Palmitoylglycerophosphoinositol [extracellular]
   Evidence: PMID 8145081 Closed in the default model.

3809. Transport of 1-Palmitoylglycerophosphoinositol, Vescicular
   1-Palmitoylglycerophosphoinositol [extracellular] → 1-Palmitoylglycerophosphoinositol [cytosol]
   Evidence: PMID 10856719 Closed in the default model.

3810. Transport of 1-Arachidonoylglycerophosphoinositol
   1-Arachidonoylglycerophosphoinositol [cytosol] → 1-Arachidonoylglycerophosphoinositol [extracellular]
   Evidence: PMID 8145081 Closed in the default model.

3811. Transport of 1-Arachidonoylglycerophosphoinositol, Vescicular
   1-Arachidonoylglycerophosphoinositol [extracellular] → 1-Arachidonoylglycerophosphoinositol [cytosol]
   Evidence: PMID 10856719 Closed in the default model.

3812. Transport of 1-Stearoylglycerophosphoinositol
   1-Stearoylglycerophosphoinositol [cytosol] → 1-Stearoylglycerophosphoinositol [extracellular]
   Evidence: PMID 8145081 Closed in the default model.

3813. Transport of 1-Stearoylglycerophosphoinositol, Vescicular
   1-Stearoylglycerophosphoinositol [extracellular] → 1-Stearoylglycerophosphoinositol [cytosol]
   Evidence: PMID 10856719 Closed in the default model.

3814. Transport of 1-Docosahexenoylglycerophosphocholine (Delta 4, 7, 10, 13, 16, 19), Sn1-Lpc (22:6), EC 3.6.3.44, 3.6.3.1
   ATP [cytosol] + H2O [cytosol] + 1-Docosahexenoylglycerophosphocholine (Delta 4, 7, 10, 13, 16, 19), Sn1-Lpc (22:6) [cytosol] → ADP [cytosol] + H+ [cytosol] + Pi [cytosol] + 1-Docosahexenoylglycerophosphocholine (Delta 4, 7, 10, 13, 16, 19), Sn1-Lpc (22:6) [extracellular]
   Genes: ABCB4 or ATP8B1 or ATP8B2 or ABCA1 or ATP10A
   Evidence: PMID 9070263, 11355874, 25947375 Closed in the default model.

3815. Transport of 1-Docosahexenoylglycerophosphocholine (Delta 4, 7, 10, 13, 16, 19), Sn1-Lpc (22:6), Vescicular, EC 3.6.3.44, 3.6.3.1
   1-Docosahexenoylglycerophosphocholine (Delta 4, 7, 10, 13, 16, 19), Sn1-Lpc (22:6) [extracellular] → 1-Docosahexenoylglycerophosphocholine (Delta 4, 7, 10, 13, 16, 19), Sn1-Lpc (22:6) [cytosol]
   Evidence: PMID 10856719 Closed in the default model.

3816. Transport of 2-Linoleoylglycerophosphocholine, EC 3.6.3.44, 3.6.3.1
   ATP [cytosol] + H2O [cytosol] + 2-Linoleoylglycerophosphocholine [cytosol] → ADP [cytosol] + H+ [cytosol] + Pi [cytosol] + 2-Linoleoylglycerophosphocholine [extracellular]
   Genes: ABCB4 or ATP8B1 or ATP8B2 or ABCA1 or ATP10A
   Evidence: PMID 9070263, 11355874, 25947375 Closed in the default model.

3817. Transport of 2-Linoleoylglycerophosphocholine, Vescicular
   2-Linoleoylglycerophosphocholine [extracellular] → 2-Linoleoylglycerophosphocholine [cytosol]
   Evidence: PMID 10856719 Closed in the default model.

3818. Transport of 2-Oleoylglycerophosphocholine, EC 3.6.3.44, 3.6.3.1
   ATP [cytosol] + H2O [cytosol] + 2-Oleoylglycerophosphocholine [cytosol] → ADP [cytosol] + H+ [cytosol] + Pi [cytosol] + 2-Oleoylglycerophosphocholine [extracellular]
   Genes: ABCB4 or ATP8B1 or ATP8B2 or ABCA1 or ATP10A
   Evidence: PMID 9070263, 11355874, 25947375 Closed in the default model.

3819. Transport of 2-Oleoylglycerophosphocholine, Vescicular
   2-Oleoylglycerophosphocholine [extracellular] → 2-Oleoylglycerophosphocholine [cytosol]
   Evidence: PMID 10856719 Closed in the default model.

3820. Transport of 2-Stearoylglycerophosphocholine, EC 3.6.3.44, 3.6.3.1
   ATP [cytosol] + H2O [cytosol] + 2-Stearoylglycerophosphocholine [cytosol] → ADP [cytosol] + H+ [cytosol] + Pi [cytosol] + 2-Stearoylglycerophosphocholine [extracellular]
   Genes: ABCB4 or ATP8B1 or ATP8B2 or ABCA1 or ATP10A
   Evidence: PMID 9070263, 11355874, 25947375 Closed in the default model.

3821. Transport of 2-Stearoylglycerophosphocholine, Vescicular
   2-Stearoylglycerophosphocholine [extracellular] → 2-Stearoylglycerophosphocholine [cytosol]
   Evidence: PMID 10856719 Closed in the default model.

3822. Transport of 1-Arachidonoyl-Glycero-3-Phosphocholine, EC 3.6.3.44, 3.6.3.1
   ATP [cytosol] + H2O [cytosol] + 1-Arachidonoyl-Glycero-3-Phosphocholine [cytosol] → ADP [cytosol] + H+ [cytosol] + Pi [cytosol] + 1-Arachidonoyl-Glycero-3-Phosphocholine [extracellular]
   Genes: ABCB4 or ATP8B1 or ATP8B2 or ABCA1 or ATP10A
   Evidence: PMID 9070263, 11355874, 25947375 Closed in the default model.

3823. Transport of 1-Arachidonoyl-Glycero-3-Phosphocholine, Vescicular
   1-Arachidonoyl-Glycero-3-Phosphocholine [extracellular] → 1-Arachidonoyl-Glycero-3-Phosphocholine [cytosol]
   Evidence: PMID 10856719 Closed in the default model.

3824. Transport of 1-Docosahexaenoylglycerophosphocholine, EC 3.6.3.44, 3.6.3.1
   ATP [cytosol] + H2O [cytosol] + 1-Docosahexaenoylglycerophosphocholine [cytosol] → ADP [cytosol] + H+ [cytosol] + Pi [cytosol] + 1-Docosahexaenoylglycerophosphocholine [extracellular]
   Genes: ABCB4 or ATP8B1 or ATP8B2 or ABCA1 or ATP10A
   Evidence: PMID 9070263, 11355874, 25947375 Closed in the default model.

3825. Transport of 1-Docosahexaenoylglycerophosphocholine, Vescicular
   1-Docosahexaenoylglycerophosphocholine [extracellular] → 1-Docosahexaenoylglycerophosphocholine [cytosol]
   Evidence: PMID 10856719 Closed in the default model.

3826. Transport of 1-Eicosadienoylglycerophosphocholine (Delta 11, 14), EC 3.6.3.44, 3.6.3.1
   ATP [cytosol] + H2O [cytosol] + 1-Eicosadienoylglycerophosphocholine (Delta 11,14) [cytosol] → ADP [cytosol] + H+ [cytosol] + Pi [cytosol] + 1-Eicosadienoylglycerophosphocholine (Delta 11,14) [extracellular]
   Genes: ABCB4 or ATP8B1 or ATP8B2 or ABCA1 or ATP10A
   Evidence: PMID 9070263, 11355874, 25947375 Closed in the default model.

3827. Transport of 1-Eicosadienoylglycerophosphocholine (Delta 11, 14), Vescicular
   1-Eicosadienoylglycerophosphocholine (Delta 11,14) [extracellular] → 1-Eicosadienoylglycerophosphocholine (Delta 11,14) [cytosol]
   Evidence: PMID 10856719 Closed in the default model.

3828. Transport of 1-Eicosatrienoylglycerophosphocholine (Delta 11, 14, 17), EC 3.6.3.44, 3.6.3.1
   ATP [cytosol] + H2O [cytosol] + 1-Eicosatrienoylglycerophosphocholine (Delta 11, 14, 17) [cytosol] → ADP [cytosol] + H+ [cytosol] + Pi [cytosol] + 1-Eicosatrienoylglycerophosphocholine (Delta 11, 14, 17) [extracellular]
   Genes: ABCB4 or ATP8B1 or ATP8B2 or ABCA1 or ATP10A
   Evidence: PMID 9070263, 11355874, 25947375 Closed in the default model.

3829. Transport of 1-Eicosatrienoylglycerophosphocholine (Delta 11, 14, 17), Vescicular
   1-Eicosatrienoylglycerophosphocholine (Delta 11, 14, 17) [extracellular] → 1-Eicosatrienoylglycerophosphocholine (Delta 11, 14, 17) [cytosol]
   Evidence: PMID 10856719 Closed in the default model.

3830. Transport of 1-Heptadecanoylglycerophosphocholine, EC 3.6.3.44, 3.6.3.1
   ATP [cytosol] + H2O [cytosol] + 1-Heptadecanoylglycerophosphocholine [cytosol] → ADP [cytosol] + H+ [cytosol] + Pi [cytosol] + 1-Heptadecanoylglycerophosphocholine [extracellular]
   Genes: ABCB4 or ATP8B1 or ATP8B2 or ABCA1 or ATP10A
   Evidence: PMID 9070263, 11355874, 25947375 Closed in the default model.

3831. Transport of 1-Heptadecanoylglycerophosphocholine, Vescicular
   1-Heptadecanoylglycerophosphocholine [extracellular] → 1-Heptadecanoylglycerophosphocholine [cytosol]
   Evidence: PMID 10856719 Closed in the default model.

3832. Transport of 1-Linoleoylglycerophosphocholine (Delta 9, 12), EC 3.6.3.44, 3.6.3.1
   ATP [cytosol] + H2O [cytosol] + 1-Linoleoylglycerophosphocholine (Delta 9,12) [cytosol] → ADP [cytosol] + H+ [cytosol] + Pi [cytosol] + 1-Linoleoylglycerophosphocholine (Delta 9,12) [extracellular]
   Genes: ABCB4 or ATP8B1 or ATP8B2 or ABCA1 or ATP10A
   Evidence: PMID 9070263, 11355874, 25947375 Closed in the default model.

3833. Transport of 1-Linoleoylglycerophosphocholine (Delta 9, 12), Vescicular, EC 3.6.3.44, 3.6.3.1
   1-Linoleoylglycerophosphocholine (Delta 9,12) [extracellular] → 1-Linoleoylglycerophosphocholine (Delta 9,12) [cytosol]
   Evidence: PMID 10856719 Closed in the default model.

3834. Transport of 1-Myristoylglycerophosphocholine, EC 3.6.3.44, 3.6.3.1
   ATP [cytosol] + H2O [cytosol] + 1-Myristoylglycerophosphocholine [cytosol] → ADP [cytosol] + H+ [cytosol] + Pi [cytosol] + 1-Myristoylglycerophosphocholine [extracellular]
   Genes: ABCB4 or ATP8B1 or ATP8B2 or ABCA1 or ATP10A
   Evidence: PMID 9070263, 11355874, 25947375 Closed in the default model.

3835. Transport of 1-Myristoylglycerophosphocholine, Vescicular
   1-Myristoylglycerophosphocholine [extracellular] → 1-Myristoylglycerophosphocholine [cytosol]
   Evidence: PMID 10856719 Closed in the default model.

3836. Transport of 1-Pentadecanoylglycerophosphocholine, Sn1-Lpc (15:0), EC 3.6.3.44, 3.6.3.1
   ATP [cytosol] + H2O [cytosol] + 1-Pentadecanoylglycerophosphocholine, Sn1-Lpc (15:0) [cytosol] → ADP [cytosol] + H+ [cytosol] + Pi [cytosol] + 1-Pentadecanoylglycerophosphocholine, Sn1-Lpc (15:0) [extracellular]
   Genes: ABCB4 or ATP8B1 or ATP8B2 or ABCA1 or ATP10A
   Evidence: PMID 9070263, 11355874, 25947375 Closed in the default model.

3837. Transport of 1-Pentadecanoylglycerophosphocholine, Sn1-Lpc (15:0), Vescicular
   1-Pentadecanoylglycerophosphocholine, Sn1-Lpc (15:0) [extracellular] → 1-Pentadecanoylglycerophosphocholine, Sn1-Lpc (15:0) [cytosol]
   Evidence: PMID 10856719 Closed in the default model.

3838. Transport of 1-Octadeca-Trienoylglycerophosphocholine, Sn1-Lpc (18:3, Delta 9, 12, 15), EC 3.6.3.44, 3.6.3.1
   ATP [cytosol] + H2O [cytosol] + 1-Octadeca-Trienoylglycerophosphocholine, Sn1-Lpc (18:3, Delta 9, 12, 15) [cytosol] → ADP [cytosol] + H+ [cytosol] + Pi [cytosol] + 1-Octadeca-Trienoylglycerophosphocholine, Sn1-Lpc (18:3, Delta 9, 12, 15) [extracellular]
   Genes: ABCB4 or ATP8B1 or ATP8B2 or ABCA1 or ATP10A
   Evidence: PMID 9070263, 11355874, 25947375 Closed in the default model.

3839. Transport of 1-Octadeca-Trienoylglycerophosphocholine, Sn1-Lpc (18:3, Delta 9, 12, 15), Vescicular
   1-Octadeca-Trienoylglycerophosphocholine, Sn1-Lpc (18:3, Delta 9, 12, 15) [extracellular] → 1-Octadeca-Trienoylglycerophosphocholine, Sn1-Lpc (18:3, Delta 9, 12, 15) [cytosol]
   Evidence: PMID 10856719 Closed in the default model.

3840. Transport of 1-Octadeca-Trienoylglycerophosphocholine, Sn1-Lpc (18:3, Delta 6, 9, 12), EC 3.6.3.44, 3.6.3.1
   ATP [cytosol] + H2O [cytosol] + 1-Octadeca-Trienoylglycerophosphocholine, Sn1-Lpc (18:3, Delta 6, 9, 12) [cytosol] → ADP [cytosol] + H+ [cytosol] + Pi [cytosol] + 1-Octadeca-Trienoylglycerophosphocholine, Sn1-Lpc (18:3, Delta 6, 9, 12) [extracellular]
   Genes: ABCB4 or ATP8B1 or ATP8B2 or ABCA1 or ATP10A
   Evidence: PMID 9070263, 11355874, 25947375 Closed in the default model.

3841. Transport of 1-Octadeca-Trienoylglycerophosphocholine, Sn1-Lpc (18:3, Delta 6, 9, 12), Vescicular
   1-Octadeca-Trienoylglycerophosphocholine, Sn1-Lpc (18:3, Delta 6, 9, 12) [extracellular] → 1-Octadeca-Trienoylglycerophosphocholine, Sn1-Lpc (18:3, Delta 6, 9, 12) [cytosol]
   Evidence: PMID 10856719 Closed in the default model.

3842. Transport of 1-NoNADecanoylglycerophosphocholine, Sn1-Lpc (19:0), EC 3.6.3.44, 3.6.3.1
   ATP [cytosol] + H2O [cytosol] + 1-Nonadecanoylglycerophosphocholine, Sn1-Lpc (19:0) [cytosol] → ADP [cytosol] + H+ [cytosol] + Pi [cytosol] + 1-Nonadecanoylglycerophosphocholine, Sn1-Lpc (19:0) [extracellular]
   Genes: ABCB4 or ATP8B1 or ATP8B2 or ABCA1 or ATP10A
   Evidence: PMID 9070263, 11355874, 25947375 Closed in the default model.

3843. Transport of 1-NoNADecanoylglycerophosphocholine, Sn1-Lpc (19:0), Vescicular, EC 3.6.3.44, 3.6.3.1
   1-Nonadecanoylglycerophosphocholine, Sn1-Lpc (19:0) [extracellular] → 1-Nonadecanoylglycerophosphocholine, Sn1-Lpc (19:0) [cytosol]
   Evidence: PMID 10856719 Closed in the default model.

3844. Transport of 1-Eicosenoylglycerophosphocholine (Delta 11) , Sn1-Lpc (20:1), EC 3.6.3.44, 3.6.3.1
   ATP [cytosol] + H2O [cytosol] + 1-Eicosenoylglycerophosphocholine (Delta 11) ,Sn1-Lpc (20:1) [cytosol] → ADP [cytosol] + H+ [cytosol] + Pi [cytosol] + 1-Eicosenoylglycerophosphocholine (Delta 11) ,Sn1-Lpc (20:1) [extracellular]
   Genes: ABCB4 or ATP8B1 or ATP8B2 or ABCA1 or ATP10A
   Evidence: PMID 9070263, 11355874, 25947375 Closed in the default model.

3845. Transport of 1-Eicosenoylglycerophosphocholine (Delta 11) , Sn1-Lpc (20:1), Vescicular, EC 3.6.3.44, 3.6.3.1
   1-Eicosenoylglycerophosphocholine (Delta 11) ,Sn1-Lpc (20:1) [extracellular] → 1-Eicosenoylglycerophosphocholine (Delta 11) ,Sn1-Lpc (20:1) [cytosol]
   Evidence: PMID 10856719 Closed in the default model.

3846. Transport of 1-Dihomo-Linolenoylglycerophosphocholine (20:3, Delta 8, 11, 14), Lysopc A C20:3, EC 3.6.3.44, 3.6.3.1
   ATP [cytosol] + H2O [cytosol] + 1-Dihomo-Linolenoylglycerophosphocholine (20:3, Delta 8, 11, 14), Lysopc A C20:3 [cytosol] → ADP [cytosol] + H+ [cytosol] + Pi [cytosol] + 1-Dihomo-Linolenoylglycerophosphocholine (20:3, Delta 8, 11, 14), Lysopc A C20:3 [extracellular]
   Genes: ABCB4 or ATP8B1 or ATP8B2 or ABCA1 or ATP10A
   Evidence: PMID 9070263, 11355874, 25947375 Closed in the default model.

3847. Transport of 1-Dihomo-Linolenoylglycerophosphocholine (20:3, Delta 8, 11, 14), Lysopc A C20:3, Vescicular, EC 3.6.3.44, 3.6.3.1
   1-Dihomo-Linolenoylglycerophosphocholine (20:3, Delta 8, 11, 14), Lysopc A C20:3 [extracellular] → 1-Dihomo-Linolenoylglycerophosphocholine (20:3, Delta 8, 11, 14), Lysopc A C20:3 [cytosol]
   Evidence: PMID 10856719 Closed in the default model.

3848. Transport of 1-Eicosatetraenoylglycerophosphocholine (Delta 8, 11, 14, 17), Sn1-Lpc (20:4), EC 3.6.3.44, 3.6.3.1
   ATP [cytosol] + H2O [cytosol] + 1-Eicosatetraenoylglycerophosphocholine (Delta 8, 11, 14, 17), Sn1-Lpc (20:4) [cytosol] → ADP [cytosol] + H+ [cytosol] + Pi [cytosol] + 1-Eicosatetraenoylglycerophosphocholine (Delta 8, 11, 14, 17), Sn1-Lpc (20:4) [extracellular]
   Genes: ABCB4 or ATP8B1 or ATP8B2 or ABCA1 or ATP10A
   Evidence: PMID 9070263, 11355874, 25947375 Closed in the default model.

3849. Transport of 1-Eicosatetraenoylglycerophosphocholine (Delta 8, 11, 14, 17), Sn1-Lpc (20:4), Vescicular, EC 3.6.3.44, 3.6.3.1
   1-Eicosatetraenoylglycerophosphocholine (Delta 8, 11, 14, 17), Sn1-Lpc (20:4) [extracellular] → 1-Eicosatetraenoylglycerophosphocholine (Delta 8, 11, 14, 17), Sn1-Lpc (20:4) [cytosol]
   Evidence: PMID 10856719 Closed in the default model.

3850. Transport of 1-Eicosapentenoylglycerophosphocholine (Delta 5, 8, 11, 14, 17), Sn1-Lpc (20:5), EC 3.6.3.44, 3.6.3.1
   ATP [cytosol] + H2O [cytosol] + 1-Eicosapentenoylglycerophosphocholine (Delta 5, 8, 11, 14, 17), Sn1-Lpc (20:5) [cytosol] → ADP [cytosol] + H+ [cytosol] + Pi [cytosol] + 1-Eicosapentenoylglycerophosphocholine (Delta 5, 8, 11, 14, 17), Sn1-Lpc (20:5) [extracellular]
   Genes: ABCB4 or ATP8B1 or ATP8B2 or ABCA1 or ATP10A
   Evidence: PMID 9070263, 11355874, 25947375 Closed in the default model.

3851. Transport of 1-Eicosapentenoylglycerophosphocholine (Delta 5, 8, 11, 14, 17), Sn1-Lpc (20:5), Vescicular, EC 3.6.3.44, 3.6.3.1
   1-Eicosapentenoylglycerophosphocholine (Delta 5, 8, 11, 14, 17), Sn1-Lpc (20:5) [extracellular] → 1-Eicosapentenoylglycerophosphocholine (Delta 5, 8, 11, 14, 17), Sn1-Lpc (20:5) [cytosol]
   Evidence: PMID 10856719 Closed in the default model.

3852. Transport of 1-Docosatetraenoylglycerophosphocholine (Delta 7, 10, 13, 16), Sn1-Lpc (22:4), EC 3.6.3.44, 3.6.3.1
   ATP [cytosol] + H2O [cytosol] + 1-Docosatetraenoylglycerophosphocholine (Delta 7, 10, 13, 16), Sn1-Lpc (22:4) [cytosol] → ADP [cytosol] + H+ [cytosol] + Pi [cytosol] + 1-Docosatetraenoylglycerophosphocholine (Delta 7, 10, 13, 16), Sn1-Lpc (22:4) [extracellular]
   Genes: ABCB4 or ATP8B1 or ATP8B2 or ABCA1 or ATP10A
   Evidence: PMID 9070263, 11355874, 25947375 Closed in the default model.

3853. Transport of 1-Docosatetraenoylglycerophosphocholine (Delta 7, 10, 13, 16), Sn1-Lpc (22:4), Vescicular, EC 3.6.3.44, 3.6.3.1
   1-Docosatetraenoylglycerophosphocholine (Delta 7, 10, 13, 16), Sn1-Lpc (22:4) [extracellular] → 1-Docosatetraenoylglycerophosphocholine (Delta 7, 10, 13, 16), Sn1-Lpc (22:4) [cytosol]
   Evidence: PMID 10856719 Closed in the default model.

3854. Transport of 1-Docosapentenoylglycerophosphocholine (Delta 7, 10, 13, 16, 19), Sn1-Lpc (22:5)-W3, EC 3.6.3.44, 3.6.3.1
   ATP [cytosol] + H2O [cytosol] + 1-Docosapentenoylglycerophosphocholine (Delta 7, 10, 13, 16, 19), Sn1-Lpc (22:5)-W3 [cytosol] → ADP [cytosol] + H+ [cytosol] + Pi [cytosol] + 1-Docosapentenoylglycerophosphocholine (Delta 7, 10, 13, 16, 19), Sn1-Lpc (22:5)-W3 [extracellular]
   Genes: ABCB4 or ATP8B1 or ATP8B2 or ABCA1 or ATP10A
   Evidence: PMID 9070263, 11355874, 25947375 Closed in the default model.

3855. Transport of 1-Docosapentenoylglycerophosphocholine (Delta 7, 10, 13, 16, 19), Sn1-Lpc (22:5)-W3, Vescicular, EC 3.6.3.44, 3.6.3.1
   1-Docosapentenoylglycerophosphocholine (Delta 7, 10, 13, 16, 19), Sn1-Lpc (22:5)-W3 [extracellular] → 1-Docosapentenoylglycerophosphocholine (Delta 7, 10, 13, 16, 19), Sn1-Lpc (22:5)-W3 [cytosol]
   Evidence: PMID 10856719 Closed in the default model.

3856. Transport of 1-Docosapentenoylglycerophosphocholine (Delta 4, 7, 10, 13, 16), Sn1-Lpc (22:5)-W6, EC 3.6.3.44, 3.6.3.1
   ATP [cytosol] + H2O [cytosol] + 1-Docosapentenoylglycerophosphocholine (Delta 4, 7, 10, 13, 16), Sn1-Lpc (22:5)-W6 [cytosol] → ADP [cytosol] + H+ [cytosol] + Pi [cytosol] + 1-Docosapentenoylglycerophosphocholine (Delta 4, 7, 10, 13, 16), Sn1-Lpc (22:5)-W6 [extracellular]
   Genes: ABCB4 or ATP8B1 or ATP8B2 or ABCA1 or ATP10A
   Evidence: PMID 9070263, 11355874, 25947375 Closed in the default model.

3857. Transport of 1-Docosapentenoylglycerophosphocholine (Delta 4, 7, 10, 13, 16), Sn1-Lpc (22:5)-W6, Vescicular, EC 3.6.3.44, 3.6.3.1
   1-Docosapentenoylglycerophosphocholine (Delta 4, 7, 10, 13, 16), Sn1-Lpc (22:5)-W6 [extracellular] → 1-Docosapentenoylglycerophosphocholine (Delta 4, 7, 10, 13, 16), Sn1-Lpc (22:5)-W6 [cytosol]
   Evidence: PMID 10856719 Closed in the default model.

3858. Transport of 1-Lignocericylglycerophosphocholine (24:0), Lysopc A C24, EC 3.6.3.44, 3.6.3.1
   ATP [cytosol] + H2O [cytosol] + 1-Lignocericylglycerophosphocholine (24:0), Lysopc A C24 [cytosol] → ADP [cytosol] + H+ [cytosol] + Pi [cytosol] + 1-Lignocericylglycerophosphocholine (24:0), Lysopc A C24 [extracellular]
   Genes: ABCB4 or ATP8B1 or ATP8B2 or ABCA1 or ATP10A
   Evidence: PMID 9070263, 11355874, 25947375 Closed in the default model.

3859. Transport of 1-Lignocericylglycerophosphocholine (24:0), Lysopc A C24, Vescicular, EC 3.6.3.44, 3.6.3.1
   1-Lignocericylglycerophosphocholine (24:0), Lysopc A C24 [extracellular] → 1-Lignocericylglycerophosphocholine (24:0), Lysopc A C24 [cytosol]
   Evidence: PMID 10856719 Closed in the default model.

3860. Transport of 1-Oleoylglycerophosphocholine (Delta 9), EC 3.6.3.44, 3.6.3.1
   ATP [cytosol] + H2O [cytosol] + 1-Oleoylglycerophosphocholine (Delta 9) [cytosol] → ADP [cytosol] + H+ [cytosol] + Pi [cytosol] + 1-Oleoylglycerophosphocholine (Delta 9) [extracellular]
   Genes: ABCB4 or ATP8B1 or ATP8B2 or ABCA1 or ATP10A
   Evidence: PMID 9070263, 11355874, 25947375 Closed in the default model.

3861. Transport of 1-Oleoylglycerophosphocholine (Delta 9), Vescicular, EC 3.6.3.44, 3.6.3.1
   1-Oleoylglycerophosphocholine (Delta 9) [extracellular] → 1-Oleoylglycerophosphocholine (Delta 9) [cytosol]
   Evidence: PMID 10856719 Closed in the default model.

3862. Transport of 1-Palmitoleoylglycerophosphocholine (Delta 9), EC 3.6.3.44, 3.6.3.1
   ATP [cytosol] + H2O [cytosol] + 1-Palmitoleoylglycerophosphocholine (Delta 9) [cytosol] → ADP [cytosol] + H+ [cytosol] + Pi [cytosol] + 1-Palmitoleoylglycerophosphocholine (Delta 9) [extracellular]
   Genes: ABCB4 or ATP8B1 or ATP8B2 or ABCA1 or ATP10A
   Evidence: PMID 9070263, 11355874, 25947375 Closed in the default model.

3863. Transport of 1-Palmitoleoylglycerophosphocholine (Delta 9), Vescicular, EC 3.6.3.44, 3.6.3.1
   1-Palmitoleoylglycerophosphocholine (Delta 9) [extracellular] → 1-Palmitoleoylglycerophosphocholine (Delta 9) [cytosol]
   Evidence: PMID 10856719 Closed in the default model.

3864. Transport of 1-Stearoylglycerophosphocholine, EC 3.6.3.44, 3.6.3.1
   ATP [cytosol] + H2O [cytosol] + 1-Stearoylglycerophosphocholine [cytosol] → ADP [cytosol] + H+ [cytosol] + Pi [cytosol] + 1-Stearoylglycerophosphocholine [extracellular]
   Genes: ABCB4 or ATP8B1 or ATP8B2 or ABCA1 or ATP10A
   Evidence: PMID 9070263, 11355874, 25947375 Closed in the default model.

3865. Transport of 1-Stearoylglycerophosphocholine, Vescicular, EC 3.6.3.44, 3.6.3.1
   1-Stearoylglycerophosphocholine [extracellular] → 1-Stearoylglycerophosphocholine [cytosol]
   Evidence: PMID 10856719 Closed in the default model.

3866. Transport of 1-Didecanoylglycerophosphoethanolamine (C12:0 Pe), EC 3.6.3.1
   ATP [cytosol] + H2O [cytosol] + 1-Didecanoylglycerophosphoethanolamine (C12:0 Pe) [cytosol] → ADP [cytosol] + H+ [cytosol] + Pi [cytosol] + 1-Didecanoylglycerophosphoethanolamine (C12:0 Pe) [extracellular]
   Genes: ATP11A or ATP11C
   Evidence: PMID 25947375 Closed in the default model.

3867. Transport of 1-Didecanoylglycerophosphoethanolamine (C12:0 Pe), Vescicular, EC 3.6.3.44, 3.6.3.1
   1-Didecanoylglycerophosphoethanolamine (C12:0 Pe) [extracellular] → 1-Didecanoylglycerophosphoethanolamine (C12:0 Pe) [cytosol]
   Evidence: PMID 10856719 Closed in the default model.

3868. Transport of 1-Tridecanoylglycerophosphoethanolamine (C13:0 Pe), EC 3.6.3.1
   ATP [cytosol] + H2O [cytosol] + 1-Tridecanoylglycerophosphoethanolamine (C13:0 Pe) [cytosol] → ADP [cytosol] + H+ [cytosol] + Pi [cytosol] + 1-Tridecanoylglycerophosphoethanolamine (C13:0 Pe) [extracellular]
   Genes: ATP11A or ATP11C
   Evidence: PMID 25947375 Closed in the default model.

3869. Transport of 1-Tridecanoylglycerophosphoethanolamine (C13:0 Pe), Vescicular, EC 3.6.3.44, 3.6.3.1
   1-Tridecanoylglycerophosphoethanolamine (C13:0 Pe) [extracellular] → 1-Tridecanoylglycerophosphoethanolamine (C13:0 Pe) [cytosol]
   Evidence: PMID 10856719 Closed in the default model.

3870. Transport of 1-Myristoylglycerophosphoethanolamine (C14:0 Pe), EC 3.6.3.1
   ATP [cytosol] + H2O [cytosol] + 1-Myristoylglycerophosphoethanolamine (C14:0 Pe) [cytosol] → ADP [cytosol] + H+ [cytosol] + Pi [cytosol] + 1-Myristoylglycerophosphoethanolamine (C14:0 Pe) [extracellular]
   Genes: ATP11A or ATP11C
   Evidence: PMID 25947375 Closed in the default model.

3871. Transport of 1-Myristoylglycerophosphoethanolamine (C14:0 Pe), Vescicular, EC 3.6.3.44, 3.6.3.1
   1-Myristoylglycerophosphoethanolamine (C14:0 Pe) [extracellular] → 1-Myristoylglycerophosphoethanolamine (C14:0 Pe) [cytosol]
   Evidence: PMID 10856719 Closed in the default model.

3872. Transport of 1-Pentadecanoylglycerophosphoethanolamine (C15:0 Pe), EC 3.6.3.1
   ATP [cytosol] + H2O [cytosol] + 1-Pentadecanoylglycerophosphoethanolamine (C15:0 Pe) [cytosol] → ADP [cytosol] + H+ [cytosol] + Pi [cytosol] + 1-Pentadecanoylglycerophosphoethanolamine (C15:0 Pe) [extracellular]
   Genes: ATP11A or ATP11C
   Evidence: PMID 25947375 Closed in the default model.

3873. Transport of 1-Pentadecanoylglycerophosphoethanolamine (C15:0 Pe), Vescicular, EC 3.6.3.44, 3.6.3.1
   1-Pentadecanoylglycerophosphoethanolamine (C15:0 Pe) [extracellular] → 1-Pentadecanoylglycerophosphoethanolamine (C15:0 Pe) [cytosol]
   Evidence: PMID 10856719 Closed in the default model.

3874. Transport of 1-Hexadecenoylglycerophosphoethanolamine (C16:1 Pe, Delta 9), EC 3.6.3.1
   ATP [cytosol] + H2O [cytosol] + 1-Hexadecenoylglycerophosphoethanolamine (C16:1 Pe, Delta 9) [cytosol] → ADP [cytosol] + H+ [cytosol] + Pi [cytosol] + 1-Hexadecenoylglycerophosphoethanolamine (C16:1 Pe, Delta 9) [extracellular]
   Genes: ATP11A or ATP11C
   Evidence: PMID 25947375 Closed in the default model.

3875. Transport of 1-Hexadecenoylglycerophosphoethanolamine (C16:1 Pe, Delta 9), Vescicular, EC 3.6.3.44, 3.6.3.1
   1-Hexadecenoylglycerophosphoethanolamine (C16:1 Pe, Delta 9) [extracellular] → 1-Hexadecenoylglycerophosphoethanolamine (C16:1 Pe, Delta 9) [cytosol]
   Evidence: PMID 10856719 Closed in the default model.

3876. Transport of 1-Heptadecanoylglycerophosphoethanolamine (C17:0 Pe), EC 3.6.3.1
   ATP [cytosol] + H2O [cytosol] + 1-Heptadecanoylglycerophosphoethanolamine (C17:0 Pe) [cytosol] → ADP [cytosol] + H+ [cytosol] + Pi [cytosol] + 1-Heptadecanoylglycerophosphoethanolamine (C17:0 Pe) [extracellular]
   Genes: ATP11A or ATP11C
   Evidence: PMID 25947375 Closed in the default model.

3877. Transport of 1-Heptadecanoylglycerophosphoethanolamine (C17:0 Pe), Vescicular, EC 3.6.3.44, 3.6.3.1
   1-Heptadecanoylglycerophosphoethanolamine (C17:0 Pe) [extracellular] → 1-Heptadecanoylglycerophosphoethanolamine (C17:0 Pe) [cytosol]
   Evidence: PMID 10856719 Closed in the default model.

3878. 1-Eicosatrienoylglycerophosphoethanolamine (Delta 11, 14, 17), Lpe (20:3), EC 3.6.3.1
   ATP [cytosol] + H2O [cytosol] + 1-Eicosatrienoylglycerophosphoethanolamine (Delta 11, 14, 17), Lpe (20:3) [cytosol] → ADP [cytosol] + H+ [cytosol] + Pi [cytosol] + 1-Eicosatrienoylglycerophosphoethanolamine (Delta 11, 14, 17), Lpe (20:3) [extracellular]
   Genes: ATP11A or ATP11C
   Evidence: PMID 25947375 Closed in the default model.

3879. 1-Eicosatrienoylglycerophosphoethanolamine (Delta 11, 14, 17), Lpe (20:3), Vescicular, EC 3.6.3.44, 3.6.3.1
   1-Eicosatrienoylglycerophosphoethanolamine (Delta 11, 14, 17), Lpe (20:3) [extracellular] → 1-Eicosatrienoylglycerophosphoethanolamine (Delta 11, 14, 17), Lpe (20:3) [cytosol]
   Evidence: PMID 10856719 Closed in the default model.

3880. Transport of 1-Docosahexenoylglyceroethanolamine (Delta 4, 7, 10, 13, 16, 19), Lpe (22:6), EC 3.6.3.1
   ATP [cytosol] + H2O [cytosol] + 1-Docosahexenoylglyceroethanolamine (Delta 4, 7, 10, 13, 16, 19), Lpe (22:6) [cytosol] → ADP [cytosol] + H+ [cytosol] + Pi [cytosol] + 1-Docosahexenoylglyceroethanolamine (Delta 4, 7, 10, 13, 16, 19), Lpe (22:6) [extracellular]
   Genes: ATP11A or ATP11C
   Evidence: PMID 25947375 Closed in the default model.

3881. Transport of 1-Docosahexenoylglyceroethanolamine (Delta 4, 7, 10, 13, 16, 19), Lpe (22:6), Vescicular, EC 3.6.3.44, 3.6.3.1
   1-Docosahexenoylglyceroethanolamine (Delta 4, 7, 10, 13, 16, 19), Lpe (22:6) [extracellular] → 1-Docosahexenoylglyceroethanolamine (Delta 4, 7, 10, 13, 16, 19), Lpe (22:6) [cytosol]
   Evidence: PMID 10856719 Closed in the default model.

3882. Transport of 2-Linoleoylglycerophosphoethanolamine, EC 3.6.3.1
   ATP [cytosol] + H2O [cytosol] + 2-Linoleoylglycerophosphoethanolamine [cytosol] → ADP [cytosol] + H+ [cytosol] + Pi [cytosol] + 2-Linoleoylglycerophosphoethanolamine [extracellular]
   Genes: ATP11A or ATP11C
   Evidence: PMID 25947375 Closed in the default model.

3883. Transport of 2-Linoleoylglycerophosphoethanolamine, Vescicular, EC 3.6.3.44, 3.6.3.1
   2-Linoleoylglycerophosphoethanolamine [extracellular] → 2-Linoleoylglycerophosphoethanolamine [cytosol]
   Evidence: PMID 10856719 Closed in the default model.

3884. Transport of 1-Arachidonoyl-Sn-Glycero-3-Phosphoethanolamine, EC 3.6.3.1
   ATP [cytosol] + H2O [cytosol] + 1-Arachidonoyl-Sn-Glycero-3-Phosphoethanolamine [cytosol] → ADP [cytosol] + H+ [cytosol] + Pi [cytosol] + 1-Arachidonoyl-Sn-Glycero-3-Phosphoethanolamine [extracellular]
   Genes: ATP11A or ATP11C
   Evidence: PMID 25947375 Closed in the default model.

3885. Transport of 1-Arachidonoyl-Sn-Glycero-3-Phosphoethanolamine, Vescicular, EC 3.6.3.44, 3.6.3.1
   1-Arachidonoyl-Sn-Glycero-3-Phosphoethanolamine [extracellular] → 1-Arachidonoyl-Sn-Glycero-3-Phosphoethanolamine [cytosol]
   Evidence: PMID 10856719 Closed in the default model.

3886. Transport of 1-Dihomo-Linolenoylglycerophosphoethanolamine (20:3, Delta 8, 11, 14), EC 3.6.3.1
   ATP [cytosol] + H2O [cytosol] + 1-Dihomo-Linolenoylglycerophosphoethanolamine (20:3, Delta 8, 11, 14) [cytosol] → ADP [cytosol] + H+ [cytosol] + Pi [cytosol] + 1-Dihomo-Linolenoylglycerophosphoethanolamine (20:3, Delta 8, 11, 14) [extracellular]
   Genes: ATP11A or ATP11C
   Evidence: PMID 25947375 Closed in the default model.

3887. Transport of 1-Dihomo-Linolenoylglycerophosphoethanolamine (20:3, Delta 8, 11, 14), Vescicular, EC 3.6.3.44, 3.6.3.1
   1-Dihomo-Linolenoylglycerophosphoethanolamine (20:3, Delta 8, 11, 14) [extracellular] → 1-Dihomo-Linolenoylglycerophosphoethanolamine (20:3, Delta 8, 11, 14) [cytosol]
   Evidence: PMID 10856719 Closed in the default model.

3888. Transport of 1-Linoleoylglycerophosphoethanolamine (Delta 9, 12), EC 3.6.3.1
   ATP [cytosol] + H2O [cytosol] + 1-Linoleoylglycerophosphoethanolamine (Delta 9,12) [cytosol] → ADP [cytosol] + H+ [cytosol] + Pi [cytosol] + 1-Linoleoylglycerophosphoethanolamine (Delta 9,12) [extracellular]
   Genes: ATP11A or ATP11C
   Evidence: PMID 25947375 Closed in the default model.

3889. Transport of 1-Linoleoylglycerophosphoethanolamine (Delta 9, 12), Vescicular, EC 3.6.3.44, 3.6.3.1
   1-Linoleoylglycerophosphoethanolamine (Delta 9,12) [extracellular] → 1-Linoleoylglycerophosphoethanolamine (Delta 9,12) [cytosol]
   Evidence: PMID 10856719 Closed in the default model.

3890. Transport of 1-Palmitoylglycerophosphoethanolamine, EC 3.6.3.1
   ATP [cytosol] + H2O [cytosol] + 1-Palmitoylglycerophosphoethanolamine [cytosol] → ADP [cytosol] + H+ [cytosol] + Pi [cytosol] + 1-Palmitoylglycerophosphoethanolamine [extracellular]
   Genes: ATP11A or ATP11C
   Evidence: PMID 25947375 Closed in the default model.

3891. Transport of 1-Palmitoylglycerophosphoethanolamine, Vescicular, EC 3.6.3.1
   1-Palmitoylglycerophosphoethanolamine [extracellular] → 1-Palmitoylglycerophosphoethanolamine [cytosol]
   Evidence: PMID 10856719 Closed in the default model.

3892. Transport of 1-Oleoylglycerophosphoethanolamine (Delta 9), EC 3.6.3.1
   ATP [cytosol] + H2O [cytosol] + 1-Oleoylglycerophosphoethanolamine (Delta 9) [cytosol] → ADP [cytosol] + H+ [cytosol] + Pi [cytosol] + 1-Oleoylglycerophosphoethanolamine (Delta 9) [extracellular]
   Genes: ATP11A or ATP11C
   Evidence: PMID 25947375 Closed in the default model.

3893. Transport of 1-Oleoylglycerophosphoethanolamine (Delta 9), Vescicular, EC 3.6.3.1
   1-Oleoylglycerophosphoethanolamine (Delta 9) [extracellular] → 1-Oleoylglycerophosphoethanolamine (Delta 9) [cytosol]
   Evidence: PMID 10856719 Closed in the default model.

3894. Transport of 1-Palmitoylglycerophosphocholine, EC 3.6.3.44, 3.6.3.1
   ATP [cytosol] + H2O [cytosol] + 1-Palmitoylglycerophosphocholine [cytosol] → ADP [cytosol] + H+ [cytosol] + Pi [cytosol] + 1-Palmitoylglycerophosphocholine [extracellular]
   Genes: ABCB4 or ATP8B1 or ATP8B2 or ABCA1 or ATP10A
   Evidence: PMID 9070263, 11355874, 25947375 Closed in the default model.

3895. Transport of 1-Palmitoylglycerophosphocholine, Vescicular, EC 3.6.3.44, 3.6.3.1
   1-Palmitoylglycerophosphocholine [extracellular] → 1-Palmitoylglycerophosphocholine [cytosol]
   Evidence: PMID 10856719 Closed in the default model.

3896. Transport of 1-Stearoylglycerophosphoethanolamine, EC 3.6.3.1
   ATP [cytosol] + H2O [cytosol] + 1-Stearoylglycerophosphoethanolamine [cytosol] → ADP [cytosol] + H+ [cytosol] + Pi [cytosol] + 1-Stearoylglycerophosphoethanolamine [extracellular]
   Genes: ATP11A or ATP11C
   Evidence: PMID 25947375 Closed in the default model.

3897. Transport of 1-Stearoylglycerophosphoethanolamine, Vescicular, EC 3.6.3.1
   1-Stearoylglycerophosphoethanolamine [extracellular] → 1-Stearoylglycerophosphoethanolamine [cytosol]
   Evidence: PMID 10856719 Closed in the default model.

3898. Transport of Sphingomyelin (D18:0/24:1)
   Sm (D18:0/24:1), Sphingomyelin [cytosol] → Sm (D18:0/24:1), Sphingomyelin [extracellular] Closed in the default model.

3899. Transport of Sphingomyelin (D18:0/24:1) Vescicular Transport, EC 3.6.3.1
   Sm (D18:0/24:1), Sphingomyelin [extracellular] → Sm (D18:0/24:1), Sphingomyelin [cytosol]
   Evidence: PMID 11581500, 10856719

3900. Transport of Sphingomyelin (D18:0/24:1), Active Transport, EC 3.6.3.44
   ATP [cytosol] + H2O [cytosol] + Sm (D18:0/24:1), Sphingomyelin [cytosol] → ADP [cytosol] + H+ [cytosol] + Pi [cytosol] + Sm (D18:0/24:1), Sphingomyelin [extracellular]
   Genes: ABCB1 or ABCC1

3901. Transport of Sphingomyelin (D18:1/14:0)
   Sm (D18:1/14:0), Sphingomyelin [cytosol] → Sm (D18:1/14:0), Sphingomyelin [extracellular] Closed in the default model.

3902. Transport of Sphingomyelin (D18:1/14:0), Vescicular Transport, EC 3.6.3.1
   Sm (D18:1/14:0), Sphingomyelin [extracellular] → Sm (D18:1/14:0), Sphingomyelin [cytosol]
   Evidence: PMID 11581500, 10856719

3903. Transport of Sphingomyelin (D18:1/14:0), Active Transport, EC 3.6.3.44
   ATP [cytosol] + H2O [cytosol] + Sm (D18:1/14:0), Sphingomyelin [cytosol] → ADP [cytosol] + H+ [cytosol] + Pi [cytosol] + Sm (D18:1/14:0), Sphingomyelin [extracellular]
   Genes: ABCB1 or ABCC1

3904. Transport of Sphingomyelin (D18:1/15:0)
   Sm (D18:1/15:0), Sphingomyelin [cytosol] → Sm (D18:1/15:0), Sphingomyelin [extracellular] Closed in the default model.

3905. Transport of Sphingomyelin (D18:1/15:0), Vescicular Transport, EC 3.6.3.1
   Sm (D18:1/15:0), Sphingomyelin [extracellular] → Sm (D18:1/15:0), Sphingomyelin [cytosol]
   Evidence: PMID 11581500, 10856719

3906. Transport of Sphingomyelin (D18:1/15:0), Active Transport, EC 3.6.3.44
   ATP [cytosol] + H2O [cytosol] + Sm (D18:1/15:0), Sphingomyelin [cytosol] → ADP [cytosol] + H+ [cytosol] + Pi [cytosol] + Sm (D18:1/15:0), Sphingomyelin [extracellular]
   Genes: ABCB1 or ABCC1

3907. Transport of Sphingomyelin (D18:1/16:0)
   Sm (D18:1/16:0), Sphingomyelin [cytosol] → Sm (D18:1/16:0), Sphingomyelin [extracellular] Closed in the default model.

3908. Transport of Sphingomyelin (D18:1/16:0), Vescicular Transport, EC 3.6.3.1
   Sm (D18:1/16:0), Sphingomyelin [extracellular] → Sm (D18:1/16:0), Sphingomyelin [cytosol]
   Evidence: PMID 11581500, 10856719